Glycine, serine, and threonine metabolism in Saccharomyces cerevisiae
Subsystem of Lahtvee2016 - Automatically generated model for S. cerevisiae - osmo400_3 (BioModels MODEL1511100014), a genome-scale metabolic model of Saccharomyces cerevisiae. It holds 18 reactions.

1. Aspartokinase, EC 2.7.2.4
   ATP + L-aspartate -> ADP + 4-phospho-L-aspartate  (cytosol)

2. Aspartate-semialdehyde dehydrogenase, EC 1.2.1.11
   NADPH + 4-phospho-L-aspartate -> NADP(+) + L-aspartate 4-semialdehyde + phosphate  (cytosol)

3. Homoserine dehydrogenase, EC 1.1.1.3
   NADH + L-aspartate 4-semialdehyde -> NAD(+) + L-homoserine  (cytosol)

4. Homoserine kinase, EC 2.7.1.39
   ATP + L-homoserine -> ADP + O-phospho-L-homoserine  (cytosol)

5. Threonine synthase, EC 4.2.3.1
   O-phospho-L-homoserine + H2O -> L-threonine + phosphate  (cytosol)

6. Threonine dehydrogenase, EC 1.1.1.103
   NAD(+) + L-threonine + H2O -> NADH + acetate + glycine  (cytosol)

7. Aminomethyltransferase, mitochondrial, EC 2.1.2.10
   tetrahydrofolate + NAD(+) + glycine -> 5,10-methylenetetrahydrofolate + NADH + CO2 + NH3  (cytosol)

8. Serine hydroxymethyltransferase, cytosolic, EC 2.1.2.1
   tetrahydrofolate + L-serine <-> 5,10-methylenetetrahydrofolate + glycine + H2O  (cytosol)

9. Low specificity L-threonine aldolase, EC 4.1.2.5
   acetaldehyde + glycine -> L-threonine  (cytosol)

10. Alanine--glyoxylate aminotransferase 1, EC 2.6.1.44
   glyoxylate + L-alanine <-> glycine + pyruvate  (cytosol)

11. D-3-phosphoglycerate dehydrogenase 1, EC 1.1.1.95
   NAD(+) + 3-phospho-D-glycerate -> NADH + 3-phosphonooxypyruvate  (cytosol)

12. Phosphoserine aminotransferase, EC 2.6.1.52
   3-phosphonooxypyruvate + L-glutamate -> O-phosphoserine + 2-oxoglutarate  (cytosol)

13. Phosphoserine phosphatase, EC 3.1.3.3
   O-phosphoserine + H2O -> L-serine + phosphate  (cytosol)

14. Cystathionine beta-synthase, EC 4.2.1.22
   L-serine + homocysteine -> L-cystathionine + H2O  (cytosol)

15. Homoserine dehydrogenase, EC 1.1.1.3
   NADPH + L-aspartate 4-semialdehyde -> NADP(+) + L-homoserine  (cytosol)

16. Threonine dehydratase, mitochondrial, EC 4.3.1.19
   L-threonine -> 2-oxobutanoate + NH3  (mitochondria)

17. Serine hydroxymethyltransferase, mitochondrial, EC 2.1.2.1
   tetrahydrofolate + L-serine <-> 5,10-methylenetetrahydrofolate + glycine + H2O  (mitochondria)

18. Aminomethyltransferase, mitochondrial, EC 2.1.2.10
   tetrahydrofolate [mitochondria] + NAD(+) [mitochondria] + glycine [mitochondria] -> 5,10-methylenetetrahydrofolate [mitochondria] + NADH [mitochondria] + CO2 [cytosol] + NH3 [cytosol]